One subsystem of SRR9206390.asm1 (Gibbons-Lab/2021_microbiome_course_data), a genome-scale metabolic model of an organism or community that the file does not name: 104 reactions and 13 genes.
The model file names no subsystems; reactions are grouped by the subsystem or pathway that their identifiers have in BiGG, VMH, KEGG or MetaCyc, so a group may be only a fragment of its pathway.

1. 2-acyl-glycerophospho-ethanolamine acyltransferase (n-C14:0)
   2-Acyl-sn-glycero-3-phosphoethanolamine (n-C14:0) + ATP + Tetradecanoate (n-C14:0) -> AMP + Phosphatidylethanolamine (ditetradecanoyl, n-C14:0) + Diphosphate  (cytosol)
   Genes: k141_21_214

2. 2-acyl-glycerophospho-ethanolamine acyltransferase (n-C16:0), EC 2.3.1.40
   2-Acyl-sn-glycero-3-phosphoethanolamine (n-C16:0) + ATP + Hexadecanoate (n-C16:0) -> AMP + Phosphatidylethanolamine (dihexadecanoyl, n-C16:0) + Diphosphate  (cytosol)
   Genes: k141_21_214

3. 2-acyl-glycerophospho-ethanolamine acyltransferase (n-C18:0), EC 2.3.1.40
   2-Acyl-sn-glycero-3-phosphoethanolamine (n-C18:0) + ATP + Octadecanoate (n-C18:0) -> AMP + Phosphatidylethanolamine (dioctadecanoyl, n-C18:0) + Diphosphate  (cytosol)
   Genes: k141_21_214

4. 2-acyl-glycerophospho-ethanolamine acyltransferase (n-C18:1)
   2-Acyl-sn-glycero-3-phosphoethanolamine (n-C18:1) + ATP + Octadecenoate (n-C18:1) -> AMP + Phosphatidylethanolamine (dioctadec-11-enoyl, n-C18:1) + Diphosphate  (cytosol)
   Genes: k141_21_214

5. 2-acyl-glycerophospho-glycerol acyltransferase (n-C14:0)
   2-Acyl-sn-glycero-3-phosphoglycerol (n-C14:0) + ATP + Tetradecanoate (n-C14:0) -> AMP + Phosphatidylglycerol (ditetradecanoyl, n-C14:0) + Diphosphate  (cytosol)
   Genes: k141_21_214

6. 2-acyl-glycerophospho-glycerol acyltransferase (n-C18:0)
   2-Acyl-sn-glycero-3-phosphoglycerol (n-C18:0) + ATP + Octadecanoate (n-C18:0) -> AMP + Phosphatidylglycerol (dioctadecanoyl, n-C18:0) + Diphosphate  (cytosol)
   Genes: k141_21_214

7. 2-acyl-glycerophospho-glycerol acyltransferase (n-C18:1)
   2-Acyl-sn-glycero-3-phosphoglycerol (n-C18:1) + ATP + Octadecenoate (n-C18:1) -> AMP + Phosphatidylglycerol (dioctadec-11-enoyl, n-C18:1) + Diphosphate  (cytosol)
   Genes: k141_21_214

8. Acyl-(acyl carrier protein):phosphate acyltransferase (C12:0)
   Dodecanoyl-ACP (n-C12:0ACP) + H+ + Phosphate -> Acyl carrier protein + Dodecanoly-phosphate (n-C12:0)  (cytosol)
   Genes: k141_40_19

9. Acylphosphatase (C12:0)
   Dodecanoly-phosphate (n-C12:0) + H2O -> Dodecanoate (n-C12:0) + 2 H+ + Phosphate  (cytosol)

10. 2-acyl-glycerophospho-ethanolamine acyltransferase (n-C12:0)
   2-Acyl-sn-glycero-3-phosphoethanolamine (n-C12:0) + ATP + Dodecanoate (n-C12:0) -> AMP + Phosphatidylethanolamine (didodecanoyl, n-C12:0) + Diphosphate  (cytosol)
   Genes: k141_21_214

11. 2-acyl-glycerophospho-glycerol acyltransferase (n-C12:0)
   2-Acyl-sn-glycero-3-phosphoglycerol (n-C12:0) + ATP + Dodecanoate (n-C12:0) -> AMP + Phosphatidylglycerol (didodecanoyl, n-C12:0) + Diphosphate  (cytosol)
   Genes: k141_21_214

12. Acyl-(acyl carrier protein):phosphate acyltransferase (C14:1)
   H+ + Phosphate + Cis-tetradec-7-enoyl-[acyl-carrier protein] (n-C14:1) -> Acyl carrier protein + Tetradecanoyl-phosphate (n-C14:1)  (cytosol)
   Genes: k141_40_19

13. Acylphosphatase (C14:1)
   H2O + Tetradecanoyl-phosphate (n-C14:1) -> 2 H+ + Phosphate + Tetradecenoate (n-C14:1)  (cytosol)

14. 2-acyl-glycerophospho-ethanolamine acyltransferase (n-C14:1)
   2-Acyl-sn-glycero-3-phosphoethanolamine (n-C14:1) + ATP + Tetradecenoate (n-C14:1) -> AMP + Phosphatidylethanolamine (ditetradec-7-enoyl, n-C14:1) + Diphosphate  (cytosol)
   Genes: k141_21_214

15. 2-acyl-glycerophospho-glycerol acyltransferase (n-C14:1)
   2-Acyl-sn-glycero-3-phosphoglycerol (n-C14:1) + ATP + Tetradecenoate (n-C14:1) -> AMP + Phosphatidylglycerol (ditetradec-7-enoyl, n-C14:1) + Diphosphate  (cytosol)
   Genes: k141_21_214

16. Acyl-(acyl carrier protein):phosphate acyltransferase (C16:1)
   H+ + Cis-hexadec-9-enoyl-[acyl-carrier protein] (n-C16:1) + Phosphate -> Acyl carrier protein + Hexadecanoyl-phosphate (n-C16:1)  (cytosol)
   Genes: k141_40_19

17. Acylphosphatase (C16:1)
   H2O + Hexadecanoyl-phosphate (n-C16:1) -> 2 H+ + Hexadecenoate (n-C16:1) + Phosphate  (cytosol)

18. 2-acyl-glycerophospho-ethanolamine acyltransferase (n-C16:1)
   2-Acyl-sn-glycero-3-phosphoethanolamine (n-C16:1) + ATP + Hexadecenoate (n-C16:1) -> AMP + Phosphatidylethanolamine (dihexadec-9enoyl, n-C16:1) + Diphosphate  (cytosol)
   Genes: k141_21_214

19. 2-acyl-glycerophospho-glycerol acyltransferase (n-C16:1)
   2-Acyl-sn-glycero-3-phosphoglycerol (n-C16:1) + ATP + Hexadecenoate (n-C16:1) -> AMP + Phosphatidylglycerol (dihexadec-9-enoyl, n-C16:1) + Diphosphate  (cytosol)
   Genes: k141_21_214

20. Diacylglycerol kinase (n-C12:0)
   1,2-Diacyl-sn-glycerol (didodecanoyl, n-C12:0) + ATP -> ADP + H+ + 1,2-didodecanoyl-sn-glycerol 3-phosphate  (cytosol)
   Genes: k141_21_195 or k141_62_14

21. CDP-diacylglycerol synthetase (n-C12:0), EC 2.7.7.41
   CTP + H+ + 1,2-didodecanoyl-sn-glycerol 3-phosphate -> CDP-1,2-didodecanoylglycerol + Diphosphate  (cytosol)
   Genes: k141_23_275 or k141_36_52

22. Phosphatidylglycerol synthase (n-C12:0), EC 2.7.8.5
   CDP-1,2-didodecanoylglycerol + Glycerol 3-phosphate -> CMP + H+ + Phosphatidylglycerophosphate (didodecanoyl, n-C12:0)  (cytosol)

23. Phosphatidylserine syntase (n-C12:0), EC 2.7.8.8
   CDP-1,2-didodecanoylglycerol + L-Serine -> CMP + H+ + Phosphatidylserine (didodecanoyl, n-C12:0)  (cytosol)
   Genes: k141_36_127

24. Phosphatidylserine decarboxylase (n-C12:0), EC 4.1.1.65
   H+ + Phosphatidylserine (didodecanoyl, n-C12:0) -> CO2 + Phosphatidylethanolamine (didodecanoyl, n-C12:0)  (cytosol)
   Genes: k141_36_126

25. Diacylglycerol kinase (n-C14:0)
   1,2-Diacyl-sn-glycerol (ditetradecanoyl, n-C14:0) + ATP -> ADP + H+ + 1,2-ditetradecanoyl-sn-glycerol 3-phosphate  (cytosol)
   Genes: k141_21_195 or k141_62_14

26. CDP-diacylglycerol synthetase (n-C14:0), EC 2.7.7.41
   CTP + H+ + 1,2-ditetradecanoyl-sn-glycerol 3-phosphate -> CDP-1,2-ditetradecanoylglycerol + Diphosphate  (cytosol)
   Genes: k141_23_275 or k141_36_52

27. Phosphatidylglycerol synthase (n-C14:0)
   CDP-1,2-ditetradecanoylglycerol + Glycerol 3-phosphate -> CMP + H+ + Phosphatidylglycerophosphate (ditetradecanoyl, n-C14:0)  (cytosol)

28. Diacylglycerol kinase (n-C14:1)
   1,2-Diacyl-sn-glycerol (ditetradec-7-enoyl, n-C14:1) + ATP -> ADP + H+ + 1,2-ditetradec-7-enoyl-sn-glycerol 3-phosphate  (cytosol)
   Genes: k141_21_195

29. CDP-diacylglycerol synthetase (n-C14:1), EC 2.7.7.41
   CTP + H+ + 1,2-ditetradec-7-enoyl-sn-glycerol 3-phosphate -> CDP-1,2-ditetradec-7-enoylglycerol + Diphosphate  (cytosol)
   Genes: k141_23_275 or k141_36_52

30. Phosphatidylglycerol synthase (n-C14:1)
   CDP-1,2-ditetradec-7-enoylglycerol + Glycerol 3-phosphate -> CMP + H+ + Phosphatidylglycerophosphate (ditetradec-7-enoyl, n-C14:1)  (cytosol)

31. Phosphatidylserine syntase (n-C14:1)
   CDP-1,2-ditetradec-7-enoylglycerol + L-Serine -> CMP + H+ + Phosphatidylserine (ditetradec-7-enoyl, n-C14:1)  (cytosol)
   Genes: k141_36_127

32. Phosphatidylserine decarboxylase (n-C14:1)
   H+ + Phosphatidylserine (ditetradec-7-enoyl, n-C14:1) -> CO2 + Phosphatidylethanolamine (ditetradec-7-enoyl, n-C14:1)  (cytosol)
   Genes: k141_36_126

33. Diacylglycerol kinase (n-C16:0), EC 2.7.1.107
   1,2-Diacyl-sn-glycerol (dihexadecanoyl, n-C16:0) + ATP -> ADP + H+ + 1,2-dihexadecanoyl-sn-glycerol 3-phosphate  (cytosol)
   Genes: k141_21_195 or k141_62_14

34. CDP-diacylglycerol synthetase (n-C16:0), EC 2.7.7.41
   CTP + H+ + 1,2-dihexadecanoyl-sn-glycerol 3-phosphate -> CDP-1,2-dihexadecanoylglycerol + Diphosphate  (cytosol)
   Genes: k141_23_275 or k141_36_52

35. Phosphatidylglycerol synthase (n-C16:0), EC 2.7.8.5
   CDP-1,2-dihexadecanoylglycerol + Glycerol 3-phosphate -> CMP + H+ + Phosphatidylglycerophosphate (dihexadecanoyl, n-C16:0)  (cytosol)

36. Phosphatidylglycerol phosphate phosphatase (n-C16:0), EC 3.1.3.27
   H2O + Phosphatidylglycerophosphate (dihexadecanoyl, n-C16:0) -> Phosphatidylglycerol (dihexadecanoyl, n-C16:0) + Phosphate  (cytosol)
   Genes: k141_62_14

37. Cardiolipin synthase (n-C16:0)
   2 Phosphatidylglycerol (dihexadecanoyl, n-C16:0) <-> Cardiolipin (tetrahexadecanoyl, n-C16:0) + Glycerol  (cytosol)
   Genes: k141_36_77

38. Diacylglycerol kinase (n-C16:1)
   1,2-Diacyl-sn-glycerol (dihexadec-9-enoyl, n-C16:1) + ATP -> ADP + H+ + 1,2-dihexadec-9-enoyl-sn-glycerol 3-phosphate  (cytosol)
   Genes: k141_21_195 or k141_62_14

39. CDP-diacylglycerol synthetase (n-C16:1), EC 2.7.7.41
   CTP + H+ + 1,2-dihexadec-9-enoyl-sn-glycerol 3-phosphate -> CDP-1,2-dihexadec-9-enoylglycerol + Diphosphate  (cytosol)
   Genes: k141_23_275 or k141_36_52

40. Phosphatidylglycerol synthase (n-C16:1), EC 2.7.8.5
   CDP-1,2-dihexadec-9-enoylglycerol + Glycerol 3-phosphate -> CMP + H+ + Phosphatidylglycerophosphate (dihexadec-9-enoyl, n-C16:1)  (cytosol)

41. Phosphatidylserine syntase (n-C16:1), EC 2.7.8.8
   CDP-1,2-dihexadec-9-enoylglycerol + L-Serine -> CMP + H+ + Phosphatidylserine (dihexadec-9-enoyl, n-C16:1)  (cytosol)
   Genes: k141_36_127

42. Phosphatidylserine decarboxylase (n-C16:1), EC 4.1.1.65
   H+ + Phosphatidylserine (dihexadec-9-enoyl, n-C16:1) -> CO2 + Phosphatidylethanolamine (dihexadec-9enoyl, n-C16:1)  (cytosol)
   Genes: k141_36_126

43. Diacylglycerol kinase (n-C18:0)
   1,2-Diacyl-sn-glycerol (dioctadecanoyl, n-C18:0) + ATP -> ADP + H+ + 1,2-dioctadecanoyl-sn-glycerol 3-phosphate  (cytosol)
   Genes: k141_21_195 or k141_62_14

44. CDP-diacylglycerol synthetase (n-C18:0), EC 2.7.7.41
   CTP + H+ + 1,2-dioctadecanoyl-sn-glycerol 3-phosphate -> CDP-1,2-dioctadecanoylglycerol + Diphosphate  (cytosol)
   Genes: k141_23_275 or k141_36_52

45. Phosphatidylglycerol synthase (n-C18:0), EC 2.7.8.5
   CDP-1,2-dioctadecanoylglycerol + Glycerol 3-phosphate -> CMP + H+ + Phosphatidylglycerophosphate (dioctadecanoyl, n-C18:0)  (cytosol)

46. Diacylglycerol kinase (n-C18:1)
   1,2-Diacyl-sn-glycerol (dioctadec-11-enoyl, n-C18:1) + ATP -> ADP + H+ + 1,2-dioctadec-11-enoyl-sn-glycerol 3-phosphate  (cytosol)
   Genes: k141_21_195 or k141_62_14

47. CDP-diacylglycerol synthetase (n-C18:1), EC 2.7.7.41
   CTP + H+ + 1,2-dioctadec-11-enoyl-sn-glycerol 3-phosphate -> CDP-1,2-dioctadec-11-enoylglycerol + Diphosphate  (cytosol)
   Genes: k141_23_275 or k141_36_52

48. Phosphatidylglycerol synthase (n-C18:1), EC 2.7.8.5
   CDP-1,2-dioctadec-11-enoylglycerol + Glycerol 3-phosphate -> CMP + H+ + Phosphatidylglycerophosphate (dioctadec-11-enoyl, n-C18:1)  (cytosol)

49. Glycerol 3 phosphate dehydrogenase  NAD, EC 1.1.1.8, 1.1.1.94
   Dihydroxyacetone phosphate + H+ + NADH <-> Glycerol 3-phosphate + NAD+  (cytosol)
   Genes: k141_23_77

50. Glycerol-3-phosphate acyltransferase (C12:0), EC 2.3.1.15
   Dodecanoyl-ACP (n-C12:0ACP) + Glycerol 3-phosphate -> 1-dodecanoyl-sn-glycerol 3-phosphate + Acyl carrier protein  (cytosol)
   Genes: k141_40_19

51. 1-tetradecanoyl-sn-glycerol 3-phosphate O-acyltransferase (n-C12:0), EC 2.3.1.51
   1-dodecanoyl-sn-glycerol 3-phosphate + Dodecanoyl-ACP (n-C12:0ACP) -> Acyl carrier protein + 1,2-didodecanoyl-sn-glycerol 3-phosphate  (cytosol)
   Genes: k141_64_191

52. Glycerol-3-phosphate acyltransferase (C14:1), EC 2.3.1.15
   Glycerol 3-phosphate + Cis-tetradec-7-enoyl-[acyl-carrier protein] (n-C14:1) -> 1-tetradec-7-enoyl-sn-glycerol 3-phosphate + Acyl carrier protein  (cytosol)
   Genes: k141_40_19

53. 1-tetradec-7-enoyl-sn-glycerol 3-phosphate O-acyltransferase (n-C14:1), EC 2.3.1.51
   1-tetradec-7-enoyl-sn-glycerol 3-phosphate + Cis-tetradec-7-enoyl-[acyl-carrier protein] (n-C14:1) -> Acyl carrier protein + 1,2-ditetradec-7-enoyl-sn-glycerol 3-phosphate  (cytosol)
   Genes: k141_64_191

54. Glycerol-3-phosphate acyltransferase (C16:1), EC 2.3.1.15
   Glycerol 3-phosphate + Cis-hexadec-9-enoyl-[acyl-carrier protein] (n-C16:1) -> 1-hexadec-9-enoyl-sn-glycerol 3-phosphate + Acyl carrier protein  (cytosol)
   Genes: k141_40_19

55. 1-hexadec-7-enoyl-sn-glycerol 3-phosphate O-acyltransferase (n-C16:1), EC 2.3.1.51
   1-hexadec-9-enoyl-sn-glycerol 3-phosphate + Cis-hexadec-9-enoyl-[acyl-carrier protein] (n-C16:1) -> Acyl carrier protein + 1,2-dihexadec-9-enoyl-sn-glycerol 3-phosphate  (cytosol)
   Genes: k141_64_191

56. Glycerophosphodiester phosphodiesterase (Glycerophosphoglycerol), EC 3.1.4.46
   Glycerophosphoglycerol + H2O -> Glycerol 3-phosphate + Glycerol + H+  (cytosol)

57. Glycerophosphodiester phosphodiesterase (Glycerophosphoinositol), EC 3.1.4.44
   Sn-Glycero-3-phospho-1-inositol + H2O -> Glycerol 3-phosphate + H+ + Myo-Inositol  (cytosol)
   Genes: k141_56_35

58. Lysophospholipase L2 (2-acylglycerophosphoethanolamine, n-C16:1)
   2-Acyl-sn-glycero-3-phosphoethanolamine (n-C16:1) + H2O -> Sn-Glycero-3-phosphoethanolamine + H+ + Hexadecenoate (n-C16:1)  (cytosol)

59. Glycerophosphodiester phosphodiesterase (Glycerophosphoethanolamine), EC 3.1.4.2, 3.1.4.46
   Sn-Glycero-3-phosphoethanolamine + H2O -> Ethanolamine + Glycerol 3-phosphate + H+  (cytosol)

60. Phosphatidylglycerol phosphate phosphatase (periplasm, n-C14:0), EC 3.1.3.27
   H2O + Phosphatidylglycerophosphate (didodecanoyl, n-C12:0) -> Phosphatidylglycerol (didodecanoyl, n-C12:0) + Phosphate  (periplasm)

61. Cardiolipin synthase (periplasmic, n-C12:0)
   2 Phosphatidylglycerol (didodecanoyl, n-C12:0) <-> Cardiolipin (tetradodecanoyl, n-C12:0) + Glycerol  (periplasm)
   Genes: k141_23_151 or k141_36_77

62. Cardiolipin hydrolase (periplasm, n-C12:0)
   Cardiolipin (tetradodecanoyl, n-C12:0) + H2O -> H+ + 1,2-didodecanoyl-sn-glycerol 3-phosphate + Phosphatidylglycerol (didodecanoyl, n-C12:0)  (periplasm)

63. Phosphatidate phosphatase (periplasmic, n-C12:0)
   H2O + 1,2-didodecanoyl-sn-glycerol 3-phosphate -> 1,2-Diacyl-sn-glycerol (didodecanoyl, n-C12:0) + Phosphate  (periplasm)

64. Phospholipase A1 (phosphatidylglycerol, n-C12:0) (periplasm)
   H2O + Phosphatidylglycerol (didodecanoyl, n-C12:0) -> 2-Acyl-sn-glycero-3-phosphoglycerol (n-C12:0) + Dodecanoate (n-C12:0) + H+  (periplasm)

65. Cardiolipin synthase (periplasmic, n-C14:0)
   2 Phosphatidylglycerol (ditetradecanoyl, n-C14:0) <-> Cardiolipin (tetratetradecanoyl, n-C14:0) + Glycerol  (periplasm)
   Genes: k141_23_151 or k141_36_77

66. Cardiolipin hydrolase (periplasm, n-C14:0)
   Cardiolipin (tetratetradecanoyl, n-C14:0) + H2O -> H+ + 1,2-ditetradecanoyl-sn-glycerol 3-phosphate + Phosphatidylglycerol (ditetradecanoyl, n-C14:0)  (periplasm)

67. Phosphatidate phosphatase (periplasmic, n-C14:0)
   H2O + 1,2-ditetradecanoyl-sn-glycerol 3-phosphate -> 1,2-Diacyl-sn-glycerol (ditetradecanoyl, n-C14:0) + Phosphate  (periplasm)

68. Phospholipase A1 (phosphatidylglycerol, n-C14:0) (periplasm)
   H2O + Phosphatidylglycerol (ditetradecanoyl, n-C14:0) -> 2-Acyl-sn-glycero-3-phosphoglycerol (n-C14:0) + H+ + Tetradecanoate (n-C14:0)  (periplasm)

69. Cardiolipin synthase (periplasmic, n-C14:1)
   2 Phosphatidylglycerol (ditetradec-7-enoyl, n-C14:1) <-> Cardiolipin (tetratetradec-7-enoyl, n-C14:1) + Glycerol  (periplasm)
   Genes: k141_23_151 or k141_36_77

70. Cardiolipin hydrolase (periplasm, n-C14:1)
   Cardiolipin (tetratetradec-7-enoyl, n-C14:1) + H2O -> H+ + 1,2-ditetradec-7-enoyl-sn-glycerol 3-phosphate + Phosphatidylglycerol (ditetradec-7-enoyl, n-C14:1)  (periplasm)

71. Phosphatidate phosphatase (periplasmic, n-C14:1)
   H2O + 1,2-ditetradec-7-enoyl-sn-glycerol 3-phosphate -> 1,2-Diacyl-sn-glycerol (ditetradec-7-enoyl, n-C14:1) + Phosphate  (periplasm)

72. Phospholipase A1 (phosphatidylglycerol, n-C14:1) (periplasm)
   H2O + Phosphatidylglycerol (ditetradec-7-enoyl, n-C14:1) -> 2-Acyl-sn-glycero-3-phosphoglycerol (n-C14:1) + H+ + Tetradecenoate (n-C14:1)  (periplasm)

73. Cardiolipin synthase (periplasmic, n-C16:0)
   2 Phosphatidylglycerol (dihexadecanoyl, n-C16:0) <-> Cardiolipin (tetrahexadecanoyl, n-C16:0) + Glycerol  (periplasm)
   Genes: k141_23_151 or k141_36_77

74. Cardiolipin hydrolase (periplasm, n-C16:0)
   Cardiolipin (tetrahexadecanoyl, n-C16:0) + H2O -> H+ + 1,2-dihexadecanoyl-sn-glycerol 3-phosphate + Phosphatidylglycerol (dihexadecanoyl, n-C16:0)  (periplasm)

75. Phosphatidate phosphatase (periplasmic, n-C16:0), EC 3.1.3.4
   H2O + 1,2-dihexadecanoyl-sn-glycerol 3-phosphate -> 1,2-Diacyl-sn-glycerol (dihexadecanoyl, n-C16:0) + Phosphate  (periplasm)

76. Cardiolipin synthase (periplasmic, n-C16:1)
   2 Phosphatidylglycerol (dihexadec-9-enoyl, n-C16:1) <-> Cardiolipin (tetrahexadec-9-enoyl, n-C16:1) + Glycerol  (periplasm)
   Genes: k141_23_151 or k141_36_77

77. Cardiolipin hydrolase (periplasm, n-C16:1)
   Cardiolipin (tetrahexadec-9-enoyl, n-C16:1) + H2O -> H+ + 1,2-dihexadec-9-enoyl-sn-glycerol 3-phosphate + Phosphatidylglycerol (dihexadec-9-enoyl, n-C16:1)  (periplasm)

78. Phosphatidate phosphatase (periplasmic, n-C16:1)
   H2O + 1,2-dihexadec-9-enoyl-sn-glycerol 3-phosphate -> 1,2-Diacyl-sn-glycerol (dihexadec-9-enoyl, n-C16:1) + Phosphate  (periplasm)

79. Phospholipase A1 (phosphatidylglycerol, n-C16:1) (periplasm)
   H2O + Phosphatidylglycerol (dihexadec-9-enoyl, n-C16:1) -> 2-Acyl-sn-glycero-3-phosphoglycerol (n-C16:1) + H+ + Hexadecenoate (n-C16:1)  (periplasm)

80. Cardiolipin synthase (periplasmic, n-C18:0)
   2 Phosphatidylglycerol (dioctadecanoyl, n-C18:0) <-> Cardiolipin (tetraoctadecanoyl, n-C18:0) + Glycerol  (periplasm)
   Genes: k141_23_151 or k141_36_77

81. Cardiolipin hydrolase (periplasm, n-C18:0)
   Cardiolipin (tetraoctadecanoyl, n-C18:0) + H2O -> H+ + 1,2-dioctadecanoyl-sn-glycerol 3-phosphate + Phosphatidylglycerol (dioctadecanoyl, n-C18:0)  (periplasm)

82. Phosphatidate phosphatase (periplasmic, n-C18:0)
   H2O + 1,2-dioctadecanoyl-sn-glycerol 3-phosphate -> 1,2-Diacyl-sn-glycerol (dioctadecanoyl, n-C18:0) + Phosphate  (periplasm)

83. Phospholipase A1 (phosphatidylglycerol, n-C18:0) (periplasm)
   H2O + Phosphatidylglycerol (dioctadecanoyl, n-C18:0) -> 2-Acyl-sn-glycero-3-phosphoglycerol (n-C18:0) + H+ + Octadecanoate (n-C18:0)  (periplasm)

84. Cardiolipin synthase (periplasmic, n-C18:1)
   2 Phosphatidylglycerol (dioctadec-11-enoyl, n-C18:1) <-> Cardiolipin (tetraoctadec-11-enoyl, n-C18:1) + Glycerol  (periplasm)
   Genes: k141_23_151 or k141_36_77

85. Cardiolipin hydrolase (periplasm, n-C18:1)
   Cardiolipin (tetraoctadec-11-enoyl, n-C18:1) + H2O -> H+ + 1,2-dioctadec-11-enoyl-sn-glycerol 3-phosphate + Phosphatidylglycerol (dioctadec-11-enoyl, n-C18:1)  (periplasm)

86. Phosphatidate phosphatase (periplasmic, n-C18:1)
   H2O + 1,2-dioctadec-11-enoyl-sn-glycerol 3-phosphate -> 1,2-Diacyl-sn-glycerol (dioctadec-11-enoyl, n-C18:1) + Phosphate  (periplasm)

87. Phospholipase A1 (phosphatidylglycerol, n-C18:1) (periplasm)
   H2O + Phosphatidylglycerol (dioctadec-11-enoyl, n-C18:1) -> 2-Acyl-sn-glycero-3-phosphoglycerol (n-C18:1) + H+ + Octadecenoate (n-C18:1)  (periplasm)

88. Phosphatidylglycerol phosphate phosphatase (periplasm, n-C14:0)
   H2O + Phosphatidylglycerophosphate (ditetradecanoyl, n-C14:0) -> Phosphatidylglycerol (ditetradecanoyl, n-C14:0) + Phosphate  (periplasm)

89. Phosphatidylglycerol phosphate phosphatase (periplasm, n-C14:1)
   H2O + Phosphatidylglycerophosphate (ditetradec-7-enoyl, n-C14:1) -> Phosphatidylglycerol (ditetradec-7-enoyl, n-C14:1) + Phosphate  (periplasm)

90. Phosphatidylglycerol phosphate phosphatase (periplasm, n-C16:0), EC 3.1.3.27
   H2O + Phosphatidylglycerophosphate (dihexadecanoyl, n-C16:0) -> Phosphatidylglycerol (dihexadecanoyl, n-C16:0) + Phosphate  (periplasm)

91. Phosphatidylglycerol phosphate phosphatase (periplasm, n-C16:1), EC 3.1.3.27
   H2O + Phosphatidylglycerophosphate (dihexadec-9-enoyl, n-C16:1) -> Phosphatidylglycerol (dihexadec-9-enoyl, n-C16:1) + Phosphate  (periplasm)

92. Phosphatidylglycerol phosphate phosphatase (periplasm, n-C18:0), EC 3.1.3.27
   H2O + Phosphatidylglycerophosphate (dioctadecanoyl, n-C18:0) -> Phosphatidylglycerol (dioctadecanoyl, n-C18:0) + Phosphate  (periplasm)

93. Phosphatidylglycerol phosphate phosphatase (periplasm, n-C18:1), EC 3.1.3.27
   H2O + Phosphatidylglycerophosphate (dioctadec-11-enoyl, n-C18:1) -> Phosphatidylglycerol (dioctadec-11-enoyl, n-C18:1) + Phosphate  (periplasm)

94. Phospholipase A1 (phosphatidylethanolamine, n-C12:0) (periplasm)
   H2O + Phosphatidylethanolamine (didodecanoyl, n-C12:0) -> 2-Acyl-sn-glycero-3-phosphoethanolamine (n-C12:0) + Dodecanoate (n-C12:0) + H+  (periplasm)

95. Phospholipase A1 (phosphatidylethanolamine, n-C14:0) (periplasm)
   H2O + Phosphatidylethanolamine (ditetradecanoyl, n-C14:0) -> 2-Acyl-sn-glycero-3-phosphoethanolamine (n-C14:0) + H+ + Tetradecanoate (n-C14:0)  (periplasm)

96. Phospholipase A1 (phosphatidylethanolamine, n-C14:1) (periplasm)
   H2O + Phosphatidylethanolamine (ditetradec-7-enoyl, n-C14:1) -> 2-Acyl-sn-glycero-3-phosphoethanolamine (n-C14:1) + H+ + Tetradecenoate (n-C14:1)  (periplasm)

97. Phospholipase A1 (phosphatidylethanolamine, n-C16:0) (periplasm), EC 3.1.1.32
   H2O + Phosphatidylethanolamine (dihexadecanoyl, n-C16:0) -> 2-Acyl-sn-glycero-3-phosphoethanolamine (n-C16:0) + H+ + Hexadecanoate (n-C16:0)  (periplasm)

98. Phospholipase A1 (phosphatidylethanolamine, n-C16:1) (periplasm)
   H2O + Phosphatidylethanolamine (dihexadec-9enoyl, n-C16:1) -> 2-Acyl-sn-glycero-3-phosphoethanolamine (n-C16:1) + H+ + Hexadecenoate (n-C16:1)  (periplasm)

99. Phospholipase A1 (phosphatidylethanolamine, n-C18:1) (periplasm)
   H2O + Phosphatidylethanolamine (dioctadec-11-enoyl, n-C18:1) -> 2-Acyl-sn-glycero-3-phosphoethanolamine (n-C18:1) + H+ + Octadecenoate (n-C18:1)  (periplasm)

100. Phospholipase A2 (phosphatidylethanolamine, n-C12:0) (periplasm)
   H2O + Phosphatidylethanolamine (didodecanoyl, n-C12:0) -> 1-Acyl-sn-glycero-3-phosphoethanolamine (n-C12:0) + Dodecanoate (n-C12:0) + H+  (periplasm)

101. Lysophospholipase L1 (2-acylglycerophosphoethanolamine, n-C12:0) (periplasm)
   1-Acyl-sn-glycero-3-phosphoethanolamine (n-C12:0) + H2O -> Dodecanoate (n-C12:0) + Sn-Glycero-3-phosphoethanolamine + H+  (periplasm)

102. Glycerophosphodiester phosphodiesterase (Glycerophosphoethanolamine), EC 3.1.4.2, 3.1.4.46
   Sn-Glycero-3-phosphoethanolamine + H2O -> Ethanolamine + Glycerol 3-phosphate + H+  (periplasm)

103. Phospholipase A2 (phosphatidylethanolamine, n-C14:1) (periplasm)
   H2O + Phosphatidylethanolamine (ditetradec-7-enoyl, n-C14:1) -> 1-Acyl-sn-glycero-3-phosphoethanolamine (n-C14:1) + H+ + Tetradecenoate (n-C14:1)  (periplasm)

104. Lysophospholipase L1 (2-acylglycerophosphoethanolamine, n-C14:1) (periplasm)
   1-Acyl-sn-glycero-3-phosphoethanolamine (n-C14:1) + H2O -> Sn-Glycero-3-phosphoethanolamine + H+ + Tetradecenoate (n-C14:1)  (periplasm)

Genes: k141_21_214, k141_40_19, k141_64_191, k141_23_151, k141_36_77, k141_21_195, k141_62_14, k141_23_275, k141_36_52, k141_23_77, k141_56_35, k141_36_126, k141_36_127

Subsystem: Glycerophospholipid metabolism